One subsystem of bin_011 (David-Lee86/min-com-choc), a genome-scale metabolic model of an organism or community that the file does not name: 6 reactions and 6 genes.

1. 2-iminoacetate synthase
   S-adenosyl-L-methionine + L-tyrosine + NADPH → 2-iminoacetate + 4-methylphenol + 5'-deoxyadenosine + L-methionine + NADP+ + H+  (cytosol)

2. thiazole synthase
   1-deoxy-D-xylulose 5-phosphate + 2-iminoacetate + a thiocarboxylated-[ThiS sulfur-carrier protein] → 2-[(2R,5Z)-2-carboxy-4-methylthiazol-5(2H)-ylidene]ethyl phosphate + 2 H2O + a [ThiS sulfur-carrier protein]  (cytosol)

3. ATP:[ThiS] adenylyltransferase
   a [ThiS sulfur-carrier protein] + ATP + H+ → a carboxy-adenylated-[ThiS sulfur-carrier protein] + diphosphate  (cytosol)

4. RXN-9788
   a [ThiI sulfur-carrier protein]-S-sulfanyl-L-cysteine + a carboxy-adenylated-[ThiS sulfur-carrier protein] + 2 a reduced ferredoxin [iron-sulfur] cluster → a thiocarboxylated-[ThiS sulfur-carrier protein] + a [ThiI sulfur-carrier protein]-L-cysteine + AMP + 2 an oxidized ferredoxin [iron-sulfur] cluster  (cytosol)

5. cysteine:[ThiI sulfur-carrier protein]-L-cysteine sulfurtransferase desulfurase
   L-cysteine + a [ThiI sulfur-carrier protein]-L-cysteine → L-alanine + a [ThiI sulfur-carrier protein]-S-sulfanyl-L-cysteine  (cytosol)
   Genes: (bin_011_contig29_4808_5386_-) or (bin_011_contig30_68525_69688_+) or (bin_011_contig29_4320_4772_-) or (bin_011_contig15_51010_52182_-)

6. 1-Deoxy-D-xylulose-5-phosphate pyruvate-lyase (carboxylating)
   H+ + pyruvate + D-glyceraldehyde 3-phosphate → 1-deoxy-D-xylulose 5-phosphate + CO2  (cytosol)
   Genes: (bin_011_contig4_27973_28203_+) or (bin_011_contig4_26492_27871_+)

Genes: bin_011_contig4_27973_28203_+, bin_011_contig4_26492_27871_+, bin_011_contig29_4808_5386_-, bin_011_contig30_68525_69688_+, bin_011_contig29_4320_4772_-, bin_011_contig15_51010_52182_-

Subsystem: thiazole component of thiamine diphosphate biosynthesis I